Transport, Inner Membrane in Zobellia galactanivorans
Subsystem of KBase model GCF_000973105.1, a genome-scale metabolic model of Zobellia galactanivorans. It holds 12 reactions and 14 genes.
The model file names no subsystems; reactions are grouped by the subsystem or pathway that their identifiers have in BiGG, VMH, KEGG or MetaCyc, so a group may be only a fragment of its pathway.

1. Cob(1)alamin transport via ABC system (rxn10147_c0), EC 3.6.3.33
   H2O [cytosol] + ATP [cytosol] + Cbl [extracellular space] -> ADP [cytosol] + Phosphate [cytosol] + H+ [cytosol] + Cbl [cytosol]
   Genes: ZOBGAL_RS00285 and ZOBGAL_RS00290

2. Na+/glutamate symport (rxn05298_c0)
   L-Glutamate [extracellular space] + Na+ [extracellular space] <-> L-Glutamate [cytosol] + Na+ [cytosol]
   Genes: ZOBGAL_RS20745

3. L-arabinose transport via proton symport (rxn05500_c0)
   H+ [extracellular space] + L-Arabinose [extracellular space] <-> H+ [cytosol] + L-Arabinose [cytosol]
   Genes: ZOBGAL_RS01520

4. D-gluconate transport via proton symport, reversible (rxn05571_c0)
   H+ [extracellular space] + GLCN [extracellular space] <-> H+ [cytosol] + GLCN [cytosol]
   Genes: ZOBGAL_RS06065

5. D-xylose transport in via proton symport (rxn05671_c0)
   H+ [extracellular space] + Xylose [extracellular space] <-> H+ [cytosol] + Xylose [cytosol]
   Genes: ZOBGAL_RS01520 or (ZOBGAL_RS12665 and ZOBGAL_RS18340 and ZOBGAL_RS16245)

6. D-glucuronate transport via proton symport, reversible (rxn05574_c0), EC 2.A.1.14.-
   H+ [extracellular space] + Glucuronate [extracellular space] <-> H+ [cytosol] + Glucuronate [cytosol]
   Genes: ZOBGAL_RS00900

7. D-galacturonate transport via proton symport, reversible (rxn05673_c0), EC 2.A.1.14.-
   H+ [extracellular space] + D-Galacturonate [extracellular space] <-> H+ [cytosol] + D-Galacturonate [cytosol]
   Genes: ZOBGAL_RS00900

8. D-galactose transport in via proton symport (rxn05566_c0)
   H+ [extracellular space] + Galactose [extracellular space] <-> H+ [cytosol] + Galactose [cytosol]
   Genes: ZOBGAL_RS01520

9. manganese transport in via proton symport (rxn05618_c0), EC 2.A.55.-.-
   Mn2+ [extracellular space] + H+ [extracellular space] -> Mn2+ [cytosol] + H+ [cytosol]
   Genes: ZOBGAL_RS12380

10. monosaccharide-transporting ATPase (rxn05160_c0), EC 3.6.3.17
   H2O [cytosol] + ATP [cytosol] + D-Ribose [extracellular space] -> ADP [cytosol] + Phosphate [cytosol] + H+ [cytosol] + D-Ribose [cytosol]
   Genes: ZOBGAL_RS20085 and ZOBGAL_RS20080

11. L-rhamnose transport via proton symport (rxn05646_c0)
   H+ [extracellular space] + L-Rhamnose [extracellular space] <-> H+ [cytosol] + L-Rhamnose [cytosol]
   Genes: ZOBGAL_RS14910 and ZOBGAL_RS21880

12. D-glucose transport via PEP:Pyr PTS (rxn05226_c0)
   D-Glucose [extracellular space] + Phosphoenolpyruvate [cytosol] -> Pyruvate [cytosol] + D-glucose-6-phosphate [cytosol]